Cardiolipin Biosynthesis CL(15:1(9Z)/15:1(11Z)/16:0/18:1(11Z)) (SMP0011267, PW012125)

Organism: Saccharomyces cerevisiae
Category: Metabolite Pathway / Metabolic

Reactions and transport:
1. Hydrogen Ion + Glycerone phosphate + NADPH => NADP + Glycerol 3-phosphate
2. (2E)-Hexadecenoyl-CoA + Glycerol 3-phosphate => Coenzyme A + 1-palmitoylglycerol 3-phosphate; enzyme: Glycerol-3-phosphate O-acyltransferase (GPT2, SCT1)
3. Palmityl-CoA + 1-palmitoylglycerol 3-phosphate => Coenzyme A + PA(15:1(9Z)/15:1(11Z)); enzyme: oleoyl-CoA: lysophosphatidate acyltransferase (LOA1, ALE1, TGL4, SLC1, TGL5)
4. Transport: PA(15:1(9Z)/15:1(11Z)) [Mitochondrial Outer Membrane] => PA(15:1(9Z)/15:1(11Z)) [Inner Membrane]; transporter: Ups1/Mdm35p heterodimer (UPS1, MDM35)
5. Transport: PA(15:1(9Z)/15:1(11Z)) [Endoplasmic Reticulum] => PA(15:1(9Z)/15:1(11Z)) [Mitochondrial Outer Membrane]; transporter: ERMES COMPLEX (MMM1, MDM12, MDM10, MDM34)
6. PA(15:1(9Z)/15:1(11Z)) + Cytidine triphosphate + Hydrogen Ion => CDP-DG(15:1(9Z)/15:1(11Z)) + Pyrophosphate; enzyme: Phosphatidate cytidylyltransferase (CDS1, TAM41); EC 2.7.7.41
7. CDP-DG(15:1(9Z)/15:1(11Z)) + Glycerol 3-phosphate => Cytidine monophosphate + Hydrogen Ion + PGP(15:1(9Z)/15:1(11Z)); enzyme: CDP-diacylglycerol--glycerol-3-phosphate 3-phosphatidyltransferase (PGS1); EC 2.7.8.5
8. Water + PGP(15:1(9Z)/15:1(11Z)) => PG(15:1(9Z)/15:1(11Z)) + Phosphate; enzyme: Phosphatidylglycerophosphatase GEP4, mitochondrial (GEP4); EC 3.1.3.27
9. PG(15:1(9Z)/15:1(11Z)) + CDP-DG(16:0/18:1(11Z)) => Cytidine monophosphate + Hydrogen Ion + CL(15:1(9Z)/15:1(11Z)/16:0/18:1(11Z)); enzyme: Cardiolipin synthase (CMP-forming) (CRD1); EC 2.7.8.41
10. CL(15:1(9Z)/15:1(11Z)/16:0/18:1(11Z)) => CL(15:1(9Z)/15:1(11Z)/16:0/18:1(11Z)) (the change is not specified)
11. CL(15:1(9Z)/15:1(11Z)/16:0/18:1(11Z)) => 1-MLCL(0:0/16:0/16:0/16:0); enzyme: lipase Cldp1 (CENPK1137D_3078)
12. 1-MLCL(0:0/16:0/16:0/16:0) => 2-MLCL(16:0/16:0/16:0/0:0)
13. 2-MLCL(16:0/16:0/16:0/0:0) => 2-MLCL(16:0/16:0/16:0/0:0) (the change is not specified)
14. 2-MLCL(16:0/16:0/16:0/0:0) => CL(15:1(9Z)/15:1(11Z)/16:0/18:1(11Z)); enzyme: transacylase Taz1p (CENPK1137D_1833)

Proteins:
Glycerol-3-phosphate O-acyltransferase 2 (GPT2, P36148); Glycerol-3-phosphate O-acyltransferase 1 (SCT1, P32784); acyl-CoA:lyso-phospholipid acyltransferase (ALE1, Q08548); Probable 1-acyl-sn-glycerol-3-phosphate acyltransferase (SLC1, P33333); Lipase 4 (TGL4, P36165); Lysophosphatidic acid:oleoyl-CoA acyltransferase 1 (LOA1, Q06508); Lipase 5 (TGL5, Q12043); CDP-diacylglycerol--glycerol-3-phosphate 3-phosphatidyltransferase (PGS1, P25578); Phosphatidate cytidylyltransferase, mitochondrial (TAM41, P53230); Phosphatidylglycerophosphatase GEP4, mitochondrial (GEP4, P38812); Protein UPS1, mitochondrial (UPS1, Q05776); Mitochondrial distribution and morphology protein 34 (MDM34, P53083); Phosphatidate cytidylyltransferase (CDS1, P38221); Mitochondrial distribution and morphology protein 35 (MDM35, O60200); Maintenance of mitochondrial morphology protein 1 (MMM1, P41800); Mitochondrial distribution and morphology protein 10 (MDM10, P18409); Mitochondrial distribution and morphology protein 12 (MDM12, Q92328); Cardiolipin synthase (CMP-forming) (CRD1, Q07560); lipase Cldp1 (CENPK1137D_3078, N1P9W4); transacylase Taz1p (CENPK1137D_1833, N1NWI7)

Metabolites:
(2E)-Hexadecenoyl-CoA; 1-MLCL(0:0/16:0/16:0/16:0); 1-palmitoylglycerol 3-phosphate; 2-MLCL(16:0/16:0/16:0/0:0); CDP-DG(15:1(9Z)/15:1(11Z)); CDP-DG(16:0/18:1(11Z)); CL(15:1(9Z)/15:1(11Z)/16:0/18:1(11Z)); Coenzyme A; Cytidine monophosphate; Cytidine triphosphate; Glycerol 3-phosphate; Glycerone phosphate; Hydrogen Ion; NADP; NADPH; PA(15:1(9Z)/15:1(11Z)); PG(15:1(9Z)/15:1(11Z)); PGP(15:1(9Z)/15:1(11Z)); Palmityl-CoA; Phosphate; Pyrophosphate; Water

Description:
The biosynthesis of cardiolipin (CL) begins in the endoplasmic reticulum. Glycerone phosphate interacts with an NADPH resulting in the release of NADP and glycerol 3-phosphate. Glycerol 3-phosphate reacts with glycerol-3-phosphate O-acyltransferase resulting in the release of 1-acyl-sn-glycerol 3-phosphate (lysophosphatidic acid or LysoPA). The resulting compound reacts with an acyl-CoA via lysophosphatidate acyltransferase, resulting in the release of a phosphatidic acid (PA or 1,2-diacyl-sn-glycerol 3-phosphate). Phosphatidic acid is transported to the mitochondrial outer membrane. Once in, it gets transported into the mitochondrial inner membrane. The phosphatidic acid reacts with cytidine triphosphate through a phosphatidate cytidyltransferase resulting in the release of a CDP-diacylglycerol (CDP-DG). The resulting compound reacts with a glycerol 3-phosphate through a CDP-diacylglycerol-glycerol-3-phosphate 3-phosphatidyltransferase resulting in the release of cytidine monophosphate and phosphatidylglycerophosphate (PGP). PGP reacts with phosphatidylglycerophosphatase GEP4 resulting in the release of phosphatidylglycerol (PG). PG reacts with a CDP-DG through a cardiolipin synthase resulting in the release of CL and cytidine monophosphate. Cardiolipin remodelling begins with the removal of an acyl chain to form 1-monolysocardiolipin (1-MLCL) via the lipase Cld1p. This is followed by the enzyme Taz1p transferring an acyl chain from a phospholipid (e.g. phosphatidylcholine) to reform cardiolipin.

References:
PMID 8196651, PMID 7961476, PMID 15210723, PMID 7476212, PMID 8789261, PMID 9169874, PMID 11544256, PMID 8196765, PMID 24374639, PMID 7608137, PMID 1332308, PMID 8972579, PMID 8203164